A KEGG organism pathway
Organism: Wenzhouxiangella sp. AB-CW3 (Prokaryotes > Bacteria > other Gammaproteobacteria > Wenzhouxiangella) (part 6 of 6)
The steps and any description are KEGG's general ones. This genome's genes are matched to them by orthology.

Further reactions:
  L-Alanine <=> Pyruvate. L-Alanine + NAD+ + H2O <=> Pyruvate + Ammonia + NADH + H+ (R00396, EC 1.4.1.1). Catalysed by alanine dehydrogenase: ald (IC757_08720).
  L-Alanine <=> D-Alanine (R00401, EC 5.1.1.1). Catalysed by alanine racemase: alr (IC757_07060).
  4-Guanidinobutanamide <=> 4-Guanidinobutanoate. 4-Guanidinobutanamide + H2O <=> 4-Guanidinobutanoate + Ammonia (R03180, EC 3.5.1.4). Catalysed by amidase: IC757_01455.
  Indole <=> L-Tryptophan. L-Serine + Indole <=> L-Tryptophan + H2O (R00674, EC 4.2.1.20). Catalysed by tryptophan synthase alpha chain: IC757_05400; tryptophan synthase beta chain: trpB.
  Pyridoxal phosphate <=> Pyridoxamine phosphate. Pyridoxamine phosphate + H2O + Oxygen <=> Pyridoxal phosphate + Ammonia + Hydrogen peroxide (R00277, EC 1.4.3.5). Catalysed by pyridoxamine 5'-phosphate oxidase: pdxH.
  O-Phospho-L-serine <=> L-Cysteine. O-Phospho-L-serine + Hydrogen sulfide <=> L-Cysteine + Orthophosphate (R07274, EC 2.5.1.47). Catalysed by cysteine synthase: cysK, IC757_05680, IC757_11170.
  Thymine <=> Thymidine. Thymidine + Orthophosphate <=> Thymine + 2-Deoxy-D-ribose 1-phosphate (R01570, EC 2.4.2.4). Catalysed by thymidine phosphorylase: IC757_00045.
  dTTP <=> dTMP. dTTP + H2O <=> dTMP + Diphosphate (R11323, EC 3.6.1.9, 3.6.1.-). Catalysed by nucleoside triphosphate diphosphatase: mazG; nucleoside triphosphate pyrophosphatase: maf.
  dTMP <=> Thymine. dTMP + H2O <=> Thymine + 2-Deoxy-D-ribose 1-phosphate (R12956, EC 3.2.2.10). Catalysed by pyrimidine/purine-5'-nucleotide nucleosidase: IC757_03275.
  Thymidine <=> dTMP. dTMP + H2O <=> Thymidine + Orthophosphate (R01569, EC 3.1.3.5). Catalysed by 5'/3'-nucleotidase: surE.
  3-Hydroxypimeloyl-CoA <=> 3-Oxopimeloyl-CoA. 3-Hydroxypimeloyl-CoA + NAD+ <=> 3-Oxopimeloyl-CoA + NADH + H+ (R05305, EC 1.1.1.35). Catalysed by 3-hydroxyacyl-CoA dehydrogenase / enoyl-CoA hydratase / 3-hydroxybutyryl-CoA epimerase: IC757_07805; 3-hydroxyacyl-CoA dehydrogenase: IC757_11315.
  3-Oxopimeloyl-CoA <=> Glutaryl-CoA. 3-Oxopimeloyl-CoA + CoA <=> Glutaryl-CoA + Acetyl-CoA (R05586, EC 2.3.1.16). Catalysed by acetyl-CoA acyltransferase: IC757_11320.
  Biotin <=> Biotinyl-5'-AMP. ATP + Biotin <=> Diphosphate + Biotinyl-5'-AMP (R01074, EC 6.3.4.15). Catalysed by BirA family transcriptional regulator, biotin operon repressor / biotin---[acetyl-CoA-carboxylase] ligase: IC757_01720.
  Biotinyl-5'-AMP <=> Holo-[carboxylase]. Biotinyl-5'-AMP + Apo-[carboxylase] <=> AMP + Holo-[carboxylase] (R05145, EC 6.3.4.15). Catalysed by BirA family transcriptional regulator, biotin operon repressor / biotin---[acetyl-CoA-carboxylase] ligase: IC757_01720.
  HCO3- <=> CO2. HCO3- + H+ <=> CO2 + H2O (R10092, EC 4.2.1.1). Catalysed by carbonic anhydrase: can (IC757_12955).
  Starch <=> Cyclomaltodextrin (R11260, EC 2.4.1.19). Catalysed by cyclomaltodextrin glucanotransferase: IC757_02360.
  Maltose <=> D-Glucose. Maltose + H2O <=> 2 D-Glucose (R00028, EC 3.2.1.20). Catalysed by alpha-glucosidase: IC757_02320.
  S-Adenosyl-L-homocysteine <=> S-Inosyl-L-homocysteine. S-Adenosyl-L-homocysteine + H2O <=> S-Inosyl-L-homocysteine + Ammonia (R00193, EC 3.5.4.28). Catalysed by 5-methylthioadenosine/S-adenosylhomocysteine deaminase: IC757_08660.
  7,8-Dihydrobiopterin <=> Biopterin. 7,8-Dihydrobiopterin + NADP+ <=> Biopterin + NADPH + H+ (R12644, EC 1.5.1.33). Catalysed by pteridine reductase: IC757_01380.
  Tetrahydrobiopterin <=> Biopterin. Tetrahydrobiopterin + 2 NADP+ <=> Biopterin + 2 NADPH + 2 H+ (R01812, EC 1.5.1.33). Catalysed by pteridine reductase: IC757_01380.
  Tetrahydrobiopterin <=> 4a-Hydroxytetrahydrobiopterin. L-Phenylalanine + Tetrahydrobiopterin + Oxygen <=> L-Tyrosine + 4a-Hydroxytetrahydrobiopterin (R07211, EC 1.14.16.1). Catalysed by phenylalanine-4-hydroxylase: IC757_11330.
  4a-Hydroxytetrahydrobiopterin <=> Dihydrobiopterin. 4a-Hydroxytetrahydrobiopterin <=> Dihydrobiopterin + H2O (R04734, EC 4.2.1.96). Catalysed by 4a-hydroxytetrahydrobiopterin dehydratase: IC757_11335.
  Tetrahydrobiopterin <=> 7,8-Dihydrobiopterin. Tetrahydrobiopterin + NADP+ <=> 7,8-Dihydrobiopterin + NADPH + H+ (R11765, EC 1.5.1.3, 1.5.1.33). Catalysed by dihydrofolate reductase: IC757_15205; pteridine reductase: IC757_01380.
  Ectoine <=> 5-Hydroxyectoine. Ectoine + 2-Oxoglutarate + Oxygen <=> 5-Hydroxyectoine + Succinate + CO2 (R08050, EC 1.14.11.55). Catalysed by ectoine hydroxylase: thpD (IC757_01475).
  Methylamine <=> N-Methyl-L-glutamate. Methylamine + L-Glutamate <=> Ammonia + N-Methyl-L-glutamate (R01586, EC 2.1.1.21). Catalysed by methylamine---glutamate N-methyltransferase subunit C: IC757_16350.
  Sarcosine <=> Betaine. 2 S-Adenosyl-L-methionine + Sarcosine <=> 2 S-Adenosyl-L-homocysteine + Betaine (R10061, EC 2.1.1.157). Catalysed by sarcosine/dimethylglycine N-methyltransferase: IC757_03180.
  5-Oxoproline <=> L-Glutamate. ATP + 5-Oxoproline + 2 H2O <=> ADP + Orthophosphate + L-Glutamate (R00251, EC 3.5.2.9). Catalysed by 5-oxoprolinase (ATP-hydrolysing): IC757_10770.
  Propanoate <=> Propanoyl-CoA. ATP + Propanoate + CoA <=> AMP + Diphosphate + Propanoyl-CoA (R00925, EC 6.2.1.1). Catalysed by acetyl-CoA synthetase: acs.
  D-Tagatose 6-phosphate <=> D-Tagatose 1,6-bisphosphate. D-Tagatose 6-phosphate + ATP <=> D-Tagatose 1,6-bisphosphate + ADP (R03236, EC 2.7.1.11). Catalysed by ATP-dependent phosphofructokinase / diphosphate-dependent phosphofructokinase: IC757_01280.
  myo-Inositol 4-phosphate <=> myo-Inositol. myo-Inositol 4-phosphate + H2O <=> myo-Inositol + Orthophosphate (R01186, EC 3.1.3.25). Catalysed by myo-inositol-1(or 4)-monophosphatase: IC757_11615.
  N-Carbamoylputrescine <=> Putrescine. N-Carbamoylputrescine + H2O <=> Putrescine + CO2 + Ammonia (R01152, EC 3.5.1.53). Catalysed by N-carbamoylputrescine amidase: IC757_09315.
  4-Aminobutyraldehyde <=> 4-Aminobutanoate. 4-Aminobutyraldehyde + NADP+ + H2O <=> 4-Aminobutanoate + NADPH + H+ (R01986, EC 1.2.1.3). Catalysed by aldehyde dehydrogenase (NAD+): IC757_11710.
  4-Aminobutyraldehyde <=> 4-Aminobutanoate. 4-Aminobutyraldehyde + NAD+ + H2O <=> 4-Aminobutanoate + NADH + H+ (R02549, EC 1.2.1.3). Catalysed by aldehyde dehydrogenase (NAD+): IC757_11710.
  3,4-Dihydroxymandelaldehyde <=> 3,4-Dihydroxyphenylethyleneglycol. 3,4-Dihydroxyphenylethyleneglycol + NAD+ <=> 3,4-Dihydroxymandelaldehyde + NADH + H+ (R04880, EC 1.1.1.1). Catalysed by alcohol dehydrogenase, propanol-preferring: IC757_05335.
  L-Glutamate 5-semialdehyde <=> L-Glutamate. L-Glutamate 5-semialdehyde + NAD+ + H2O <=> L-Glutamate + NADH + H+ (R00245, EC 1.2.1.88). Catalysed by RHH-type transcriptional regulator, proline utilization regulon repressor / proline dehydrogenase / delta 1-pyrroline-5-carboxylate dehydrogenase: putA.
  3'-Phosphoadenylyl sulfate <=> Adenylyl sulfate. 3'-Phosphoadenylyl sulfate + H2O <=> Adenylyl sulfate + Orthophosphate (R00508, EC 3.1.3.7). Catalysed by 3'(2'), 5'-bisphosphate nucleotidase: cysQ (IC757_02675).
  sn-Glycerol 3-phosphate <=> Glycerone phosphate. sn-Glycerol 3-phosphate + NAD+ <=> Glycerone phosphate + NADH + H+ (R00842, EC 1.1.1.94). Catalysed by glycerol-3-phosphate dehydrogenase (NAD(P)+): IC757_07995.
  sn-Glycerol 3-phosphate <=> Glycerone phosphate. sn-Glycerol 3-phosphate + NADP+ <=> Glycerone phosphate + NADPH + H+ (R00844, EC 1.1.1.94). Catalysed by glycerol-3-phosphate dehydrogenase (NAD(P)+): IC757_07995.
  N-Acetyl-D-glucosamine 6-phosphate <=> D-Glucosamine 6-phosphate. N-Acetyl-D-glucosamine 6-phosphate + H2O <=> D-Glucosamine 6-phosphate + Acetate (R02059, EC 3.5.1.25). Catalysed by N-acetylglucosamine-6-phosphate deacetylase: nagA (IC757_12030).
  Globotriaosylceramide <=> Globoside. H2O + Globoside <=> N-Acetyl-D-galactosamine + Globotriaosylceramide (R05963, EC 3.2.1.52). Catalysed by hexosaminidase: IC757_12185.
  GM3 <=> GM2. GM2 + H2O <=> GM3 + N-Acetyl-D-galactosamine (R06004, EC 3.2.1.52). Catalysed by hexosaminidase: IC757_12185.
  CDP-diacylglycerol <=> Phosphatidylglycerophosphate. CDP-diacylglycerol + sn-Glycerol 3-phosphate <=> CMP + Phosphatidylglycerophosphate (R01801, EC 2.7.8.5). Catalysed by CDP-diacylglycerol---glycerol-3-phosphate 3-phosphatidyltransferase: pgsA (IC757_08510).
  Phosphatidylglycerophosphate <=> Phosphatidylglycerol. Phosphatidylglycerophosphate + H2O <=> Phosphatidylglycerol + Orthophosphate (R02029, EC 3.1.3.27). Catalysed by phosphatidylglycerophosphatase A: IC757_04540.
  CDP-diacylglycerol + Phosphatidylglycerol <=> Cardiolipin. Phosphatidylglycerol + CDP-diacylglycerol <=> Cardiolipin + CMP (R02030, EC 2.7.8.41). Catalysed by cardiolipin synthase (CMP-forming): IC757_11805.
  Cardiolipin <=> Phosphatidylglycerol. 2 Phosphatidylglycerol <=> Cardiolipin + Glycerol (R07390, EC 2.7.8.-). Catalysed by cardiolipin synthase A/B: IC757_09780, cls (IC757_13585), IC757_14165.
  D-Glucose 6-phosphate <=> D-Fructose 6-phosphate (R00771, EC 5.3.1.9). Catalysed by glucose-6-phosphate isomerase: IC757_03050.
  Lactosylceramide sulfate <=> Gangliotriaosylceramide-II3 sulfate. Gangliotriaosylceramide-II3 sulfate + H2O <=> Lactosylceramide sulfate + N-Acetyl-D-galactosamine (R12963, EC 3.2.1.52). Catalysed by hexosaminidase: IC757_12185.
  Glutathione <=> Cys-Gly. Glutathione + H2O <=> Cys-Gly + L-Glutamate (R00494, EC 3.4.19.13). Catalysed by gamma-glutamyltranspeptidase / glutathione hydrolase: IC757_01160, ggt (IC757_10250).
  Cys-Gly <=> Glycine + L-Cysteine. Cys-Gly + H2O <=> L-Cysteine + Glycine (R00899, EC 3.4.11.1, 3.4.11.2). Catalysed by leucyl aminopeptidase: IC757_02415, IC757_13930; aminopeptidase N: pepN (IC757_12530).
  Glutathione <=> (5-L-Glutamyl)-L-amino acid. Glutathione + L-Amino acid <=> Cys-Gly + (5-L-Glutamyl)-L-amino acid (R01262, EC 2.3.2.2). Catalysed by gamma-glutamyltranspeptidase / glutathione hydrolase: IC757_01160, ggt.
  Glutathione <=> R-S-Glutathione. RX + Glutathione <=> Halide + R-S-Glutathione (R03522, EC 2.5.1.18). Catalysed by glutathione S-transferase: IC757_08155.
  R-S-Glutathione <=> R-S-Cysteinylglycine. R-S-Glutathione + H2O <=> R-S-Cysteinylglycine + L-Glutamate (R03916, EC 2.3.2.2). Catalysed by gamma-glutamyltranspeptidase / glutathione hydrolase: IC757_01160, ggt.
  R-S-Cysteinylglycine <=> S-Substituted L-cysteine. R-S-Cysteinylglycine + H2O <=> S-Substituted L-cysteine + Glycine (R04951, EC 3.4.11.1, 3.4.11.2). Catalysed by leucyl aminopeptidase: IC757_02415, IC757_13930; aminopeptidase N: pepN.
  Glutathione disulfide <=> Glutathione. 2 Glutathione + NADP+ <=> Glutathione disulfide + NADPH + H+ (R00115, EC 1.8.1.7). Catalysed by glutathione reductase (NADPH): gor (IC757_09915).
  Glutathione <=> 5-Oxoproline + Cys-Gly. Glutathione <=> Cys-Gly + 5-Oxoproline (R11861, EC 4.3.2.7). Catalysed by glutathione-specific gamma-glutamylcyclotransferase: IC757_09760.
  Glutathione disulfide <=> Glutathione. 2 Glutathione + ROOH <=> Glutathione disulfide + H2O + ROH (R12578, EC 1.11.1.27). Catalysed by glutaredoxin/glutathione-dependent peroxiredoxin: IC757_08825.
  Nitroalkane <=> Nitrite. Ethylnitronate + Oxygen + Reduced FMN <=> Acetaldehyde + Nitrite + FMN + H2O (R00025, EC 1.13.12.16). Catalysed by nitronate monooxygenase: IC757_05260.
  4-Hydroxy-2-oxoglutarate <=> Glyoxylate. 4-Hydroxy-2-oxoglutarate <=> Pyruvate + Glyoxylate (R00470, EC 4.1.3.42). Catalysed by 2-dehydro-3-deoxyphosphogluconate aldolase / (4S)-4-hydroxy-2-oxoglutarate aldolase: eda.
  L-Asparagine <=> L-Aspartate. L-Asparagine + H2O <=> L-Aspartate + Ammonia (R00485, EC 3.5.1.1). Catalysed by L-asparaginase: IC757_02145; L-asparaginase / beta-aspartyl-peptidase: IC757_14120.
  Nitrile <=> Ammonia. Nitrile + 2 H2O <=> Carboxylate + Ammonia (R00540, EC 3.5.5.1). Catalysed by nitrilase: IC757_02300.
  L-Asparagine <=> L-Aspartate. ATP + L-Aspartate + L-Glutamine + H2O <=> AMP + Diphosphate + L-Asparagine + L-Glutamate (R00578, EC 6.3.5.4). Catalysed by asparagine synthase (glutamine-hydrolysing): asnB (IC757_11795).
  ITP <=> IMP. ITP + H2O <=> IMP + Diphosphate (R00720, EC 3.6.1.66). Catalysed by XTP/dITP diphosphohydrolase: rdgB; nucleoside triphosphate diphosphatase: mazG.
  ITP <=> IDP. ATP + IDP <=> ADP + ITP (R00722, EC 2.7.4.6). Catalysed by nucleoside-diphosphate kinase: ndk.
  Ethanol <=> Acetaldehyde. Ethanol + NAD+ <=> Acetaldehyde + NADH + H+ (R00754, EC 1.1.1.1). Catalysed by alcohol dehydrogenase, propanol-preferring: IC757_05335.
  ADP-ribose <=> D-Ribose 5-phosphate. ADP-ribose + H2O <=> AMP + D-Ribose 5-phosphate (R01054, EC 3.6.1.13, 3.6.1.-). Catalysed by ADP-ribose diphosphatase: IC757_14110; ADP compounds hydrolase: nudE (IC757_03000).
  O-Acetyl-L-homoserine <=> L-Homocysteine. O-Acetyl-L-homoserine + Hydrogen sulfide <=> L-Homocysteine + Acetate (R01287, EC 2.5.1.49). Catalysed by O-acetylhomoserine (thiol)-lyase: IC757_15480.
  2-Oxosuccinamate <=> Oxaloacetate. 2-Oxosuccinamate + H2O <=> Oxaloacetate + Ammonia (R00348, EC 3.5.1.3). Catalysed by omega-amidase: IC757_11365.
  Acyl-[acyl-carrier protein] <=> trans-2,3-Dehydroacyl-[acyl-carrier protein]. Acyl-[acyl-carrier protein] + NADP+ <=> trans-2,3-Dehydroacyl-[acyl-carrier protein] + NADPH + H+ (R01404, EC 1.3.1.10). Catalysed by enoyl-[acyl-carrier protein] reductase I: IC757_10690.
  Cob(I)alamin <=> Cobamide coenzyme. ATP + Cob(I)alamin <=> Triphosphate + Cobamide coenzyme (R01492, EC 2.5.1.17). Catalysed by cob(I)alamin adenosyltransferase: IC757_11955.
  Deoxycytidine <=> dCMP. dCMP + H2O <=> Deoxycytidine + Orthophosphate (R01664, EC 3.1.3.5). Catalysed by 5'/3'-nucleotidase: surE.
  Pyridoxal <=> Pyridoxamine. Pyridoxamine + H2O + Oxygen <=> Pyridoxal + Ammonia + Hydrogen peroxide (R01710, EC 1.4.3.5). Catalysed by pyridoxamine 5'-phosphate oxidase: pdxH.
  Pyridoxal <=> Pyridoxine. Pyridoxine + Oxygen <=> Pyridoxal + Hydrogen peroxide (R01711, EC 1.4.3.5). Catalysed by pyridoxamine 5'-phosphate oxidase: pdxH.
  (R)-S-Lactoylglutathione <=> (R)-Lactate. (R)-S-Lactoylglutathione + H2O <=> Glutathione + (R)-Lactate (R01736, EC 3.1.2.6). Catalysed by hydroxyacylglutathione hydrolase: gloB (IC757_10960).
  O-Acetyl-L-homoserine <=> L-Homoserine. Acetyl-CoA + L-Homoserine <=> CoA + O-Acetyl-L-homoserine (R01776, EC 2.3.1.31). Catalysed by homoserine O-acetyltransferase/O-succinyltransferase: IC757_00305, IC757_10640.
  D-Glucosamine <=> D-Glucosamine 6-phosphate. ATP + D-Glucosamine <=> ADP + D-Glucosamine 6-phosphate (R01961, EC 2.7.1.8). Catalysed by glucosamine kinase: IC757_12035.
  O-Acetyl-L-homoserine <=> L-Homocysteine. O-Acetyl-L-homoserine + Thiosulfate + Thioredoxin + H+ <=> L-Homocysteine + Sulfite + Thioredoxin disulfide + Acetate (R02026). Catalysed by cystathionine gamma-synthase: metB; O-acetylhomoserine (thiol)-lyase: IC757_15480.
  Imidazole-4-acetaldehyde <=> Imidazole-4-acetate. Imidazole-4-acetaldehyde + NAD+ + H2O <=> Imidazole-4-acetate + NADH + H+ (R04065, EC 1.2.1.3). Catalysed by aldehyde dehydrogenase (NAD+): IC757_11710.
  Nicotinamide-beta-riboside <=> Nicotinamide D-ribonucleotide. Nicotinamide D-ribonucleotide + H2O <=> Nicotinamide-beta-riboside + Orthophosphate (R02323, EC 3.1.3.5). Catalysed by 5'/3'-nucleotidase: surE.
  Nicotinamide D-ribonucleotide <=> NAD+. NAD+ + H2O <=> AMP + Nicotinamide D-ribonucleotide (R00103, EC 3.6.1.22, 3.6.1.9). Catalysed by NAD+ diphosphatase: nudC; nucleoside triphosphate diphosphatase: mazG.
  Nicotinamide D-ribonucleotide <=> NAD+. ATP + Nicotinamide D-ribonucleotide <=> Diphosphate + NAD+ (R00137, EC 2.7.7.18). Catalysed by nicotinate-nucleotide adenylyltransferase: nadD.
  Nicotinamide D-ribonucleotide <=> Nicotinate D-ribonucleotide. Nicotinamide D-ribonucleotide + H2O <=> Nicotinate D-ribonucleotide + Ammonia (R02322, EC 3.5.1.42). Catalysed by nicotinamide-nucleotide amidase: IC757_10820.
  Deoxyuridine <=> dUMP. dUMP + H2O <=> Deoxyuridine + Orthophosphate (R02102, EC 3.1.3.5). Catalysed by 5'/3'-nucleotidase: surE.
  Deoxyuridine <=> Uracil. Deoxyuridine + Orthophosphate <=> Uracil + 2-Deoxy-D-ribose 1-phosphate (R02484, EC 2.4.2.4). Catalysed by thymidine phosphorylase: IC757_00045.
  beta-D-Fructose 6-phosphate <=> alpha-D-Glucose 6-phosphate. alpha-D-Glucose 6-phosphate <=> beta-D-Fructose 6-phosphate (R02740, EC 5.3.1.9). Catalysed by glucose-6-phosphate isomerase: IC757_03050.
  3-Oxoacyl-[acyl-carrier protein] <=> (3R)-3-Hydroxyacyl-[acyl-carrier protein]. (3R)-3-Hydroxyacyl-[acyl-carrier protein] + NADP+ <=> 3-Oxoacyl-[acyl-carrier protein] + NADPH + H+ (R02767, EC 1.1.1.100). Catalysed by 3-oxoacyl-[acyl-carrier protein] reductase: IC757_01600, fabG.
  (3R)-3-Hydroxyacyl-[acyl-carrier protein] <=> trans-2,3-Dehydroacyl-[acyl-carrier protein]. (3R)-3-Hydroxyacyl-[acyl-carrier protein] <=> trans-2,3-Dehydroacyl-[acyl-carrier protein] + H2O (R10208, EC 4.2.1.59). Catalysed by 3-hydroxyacyl-[acyl-carrier protein] dehydratase / trans-2-decenoyl-[acyl-carrier protein] isomerase: fabA; 3-hydroxyacyl-[acyl-carrier-protein] dehydratase: fabZ.
  UDP-N-acetylmuramoyl-L-alanyl-gamma-D-glutamyl-L-lysine <=> UDPMurNAc(oyl-L-Ala-D-gamma-Glu-L-Lys-D-Ala-D-Ala). ATP + UDP-N-acetylmuramoyl-L-alanyl-gamma-D-glutamyl-L-lysine + D-Alanyl-D-alanine <=> ADP + Orthophosphate + UDPMurNAc(oyl-L-Ala-D-gamma-Glu-L-Lys-D-Ala-D-Ala) (R04573, EC 6.3.2.10). Catalysed by UDP-N-acetylmuramoyl-tripeptide--D-alanyl-D-alanine ligase: IC757_03310.
  UDPMurNAc(oyl-L-Ala-D-gamma-Glu-L-Lys-D-Ala-D-Ala) <=> MurAc(oyl-L-Ala-D-gamma-Glu-L-Lys-D-Ala-D-Ala)-diphospho-undecaprenol. UDPMurNAc(oyl-L-Ala-D-gamma-Glu-L-Lys-D-Ala-D-Ala) + di-trans,poly-cis-Undecaprenyl phosphate <=> UMP + MurAc(oyl-L-Ala-D-gamma-Glu-L-Lys-D-Ala-D-Ala)-diphospho-undecaprenol (R05629, EC 2.7.8.13). Catalysed by phospho-N-acetylmuramoyl-pentapeptide-transferase: IC757_03315.
  MurAc(oyl-L-Ala-D-gamma-Glu-L-Lys-D-Ala-D-Ala)-diphospho-undecaprenol <=> Undecaprenyl-diphospho-N-acetylmuramoyl-(N-acetylglucosamine)-L-alanyl-gamma-D-glutamyl-L-lysyl-D-alanyl-D-alanine. MurAc(oyl-L-Ala-D-gamma-Glu-L-Lys-D-Ala-D-Ala)-diphospho-undecaprenol + UDP-N-acetyl-alpha-D-glucosamine <=> Undecaprenyl-diphospho-N-acetylmuramoyl-(N-acetylglucosamine)-L-alanyl-gamma-D-glutamyl-L-lysyl-D-alanyl-D-alanine + UDP (R05662, EC 2.4.1.227). Catalysed by UDP-N-acetylglucosamine--N-acetylmuramyl-(pentapeptide) pyrophosphoryl-undecaprenol N-acetylglucosamine transferase: murG.
  XTP <=> Xanthosine 5'-phosphate. XTP + H2O <=> Xanthosine 5'-phosphate + Diphosphate (R02720, EC 3.6.1.66). Catalysed by XTP/dITP diphosphohydrolase: rdgB.
  Leukotriene B4 <=> Leukotriene A4. Leukotriene A4 + H2O <=> Leukotriene B4 (R03057, EC 3.3.2.6). Catalysed by leukotriene-A4 hydrolase: IC757_14530.
  UDP-N-acetylmuramoyl-L-alanine <=> UDP-N-acetylmuramate. ATP + UDP-N-acetylmuramate + L-Alanine <=> ADP + Orthophosphate + UDP-N-acetylmuramoyl-L-alanine (R03193, EC 6.3.2.8). Catalysed by UDP-N-acetylmuramate--alanine ligase: IC757_03330.
  O-Acetyl-L-homoserine <=> L-Cystathionine. O-Acetyl-L-homoserine + L-Cysteine <=> L-Cystathionine + Acetate (R03217, EC 2.5.1.48). Catalysed by cystathionine gamma-synthase: metB.
  4-Trimethylammoniobutanal <=> 4-Trimethylammoniobutanoate. 4-Trimethylammoniobutanal + NAD+ + H2O <=> 4-Trimethylammoniobutanoate + NADH + H+ (R03283, EC 1.2.1.3). Catalysed by aldehyde dehydrogenase (NAD+): IC757_11710.
  3'-AMP <=> Adenosine. 3'-AMP + H2O <=> Adenosine + Orthophosphate (R01562, EC 3.1.3.6). Catalysed by 5'/3'-nucleotidase: surE.
  3'-UMP <=> Uridine. 3'-UMP + H2O <=> Uridine + Orthophosphate (R01877, EC 3.1.3.6). Catalysed by 5'/3'-nucleotidase: surE.
  Carbamate <=> Carbamoyl phosphate. ATP + Carbamate <=> ADP + Carbamoyl phosphate (R01395, EC 6.3.5.5). Catalysed by carbamoyl-phosphate synthase large subunit: carB; carbamoyl-phosphate synthase small subunit: carA.
  L-Selenocysteine <=> L-Alanine + Hydrogen selenide. L-Selenocysteine + Reduced acceptor <=> Hydrogen selenide + L-Alanine + Acceptor (R03599, EC 4.4.1.16). Catalysed by cysteine desulfurase / selenocysteine lyase: IC757_11715.
  Glutaminyl-tRNA <=> L-Glutamine. ATP + L-Glutamine + tRNA(Gln) <=> AMP + Diphosphate + Glutaminyl-tRNA (R03652, EC 6.1.1.18). Catalysed by glutaminyl-tRNA synthetase: IC757_00670.
  Phylloquinone <=> Phylloquinol. Phylloquinone + NADH + H+ <=> Phylloquinol + NAD+ (R03816, EC 1.6.5.2). Catalysed by NAD(P)H dehydrogenase (quinone): wrbA.
  3'-CMP <=> Cytidine. 3'-CMP + H2O <=> Cytidine + Orthophosphate (R02370, EC 3.1.3.6). Catalysed by 5'/3'-nucleotidase: surE.
  3-Hydroxyisovaleryl-CoA <=> 3-Methylcrotonyl-CoA. 3-Hydroxyisovaleryl-CoA <=> 3-Methylcrotonyl-CoA + H2O (R04137, EC 4.2.1.17). Catalysed by 3-hydroxyacyl-CoA dehydrogenase / enoyl-CoA hydratase / 3-hydroxybutyryl-CoA epimerase: IC757_07805.
  Globoside <=> alpha-D-Galactosyl-(1->4)-beta-D-galactosyl-(1->4)-beta-D-glucosyl-(1<->1)-ceramide. alpha-D-Galactosyl-(1->4)-beta-D-galactosyl-(1->4)-beta-D-glucosyl-(1<->1)-ceramide + N-Acetyl-D-galactosamine <=> Globoside + H2O (R04184, EC 3.2.1.52). Catalysed by hexosaminidase: IC757_12185.
  (2S,3S)-3-Hydroxy-2-methylbutanoyl-CoA <=> 2-Methylacetoacetyl-CoA. (2S,3S)-3-Hydroxy-2-methylbutanoyl-CoA + NAD+ <=> 2-Methylacetoacetyl-CoA + NADH + H+ (R04203, EC 1.1.1.35). Catalysed by 3-hydroxyacyl-CoA dehydrogenase / enoyl-CoA hydratase / 3-hydroxybutyryl-CoA epimerase: IC757_07805.
  (2S,3S)-3-Hydroxy-2-methylbutanoyl-CoA <=> 2-Methylbut-2-enoyl-CoA. (2S,3S)-3-Hydroxy-2-methylbutanoyl-CoA <=> 2-Methylbut-2-enoyl-CoA + H2O (R04204, EC 4.2.1.17). Catalysed by 3-hydroxyacyl-CoA dehydrogenase / enoyl-CoA hydratase / 3-hydroxybutyryl-CoA epimerase: IC757_07805.
  2-Methylbut-2-enoyl-CoA <=> (S)-2-Methylbutanoyl-CoA. (S)-2-Methylbutanoyl-CoA + Acceptor <=> 2-Methylbut-2-enoyl-CoA + Reduced acceptor (R03172, EC 1.3.8.7). Catalysed by acyl-CoA dehydrogenase: IC757_05225.
  N-Acetyl-D-galactosaminyl-(N-acetylneuraminyl)-D-galactosyl-D-glucosylceramide <=> GM3. N-Acetyl-D-galactosaminyl-(N-acetylneuraminyl)-D-galactosyl-D-glucosylceramide + H2O <=> GM3 + N-Acetyl-D-galactosamine (R04586, EC 3.2.1.52). Catalysed by hexosaminidase: IC757_12185.
  5-Hydroxyindoleacetaldehyde <=> 5-Hydroxyindoleacetate. 5-Hydroxyindoleacetaldehyde + NAD+ + H2O <=> 5-Hydroxyindoleacetate + H+ + NADH (R04903, EC 1.2.1.3). Catalysed by aldehyde dehydrogenase (NAD+): IC757_11710.
  Se-Methyl-L-selenocysteine <=> Methaneselenol. Se-Methyl-L-selenocysteine + H2O <=> Pyruvate + Ammonia + Methaneselenol (R09366, EC 4.4.1.1). Catalysed by cystathionine gamma-lyase: IC757_11545.
  L-Selenocysteine <=> L-Selenocystathionine. O-Phosphorylhomoserine + L-Selenocysteine <=> L-Selenocystathionine + Orthophosphate (R04944, EC 2.5.1.48). Catalysed by cystathionine gamma-synthase: metB.
  L-Selenocystathionine <=> Selenohomocysteine. L-Selenocystathionine + H2O <=> Selenohomocysteine + Ammonia + Pyruvate (R04941, EC 4.4.1.13). Catalysed by cysteine-S-conjugate beta-lyase: IC757_00115.
  Selenohomocysteine <=> L-Selenomethionine. Selenohomocysteine + 5-Methyltetrahydropteroyltri-L-glutamate <=> L-Selenomethionine + Tetrahydropteroyltri-L-glutamate (R09365, EC 2.1.1.13, 2.1.1.14). Catalysed by 5-methyltetrahydrofolate--homocysteine methyltransferase: metH; 5-methyltetrahydropteroyltriglutamate--homocysteine methyltransferase: metE.
  L-Selenomethionine <=> Methaneselenol. L-Selenomethionine + H2O <=> Methaneselenol + Ammonia + 2-Oxobutanoate (R04770, EC 4.4.1.1, 4.4.1.11). Catalysed by cystathionine gamma-lyase: IC757_11545; methionine-gamma-lyase: IC757_07170.
  L-Selenomethionine <=> Selenomethionyl-tRNA(Met). ATP + L-Selenomethionine + tRNA(Met) <=> AMP + Diphosphate + Selenomethionyl-tRNA(Met) (R04773, EC 6.1.1.10). Catalysed by methionyl-tRNA synthetase: metG (IC757_10415).
  L-Selenocysteine <=> L-Selenocystathionine. O-Succinyl-L-homoserine + L-Selenocysteine <=> L-Selenocystathionine + Succinate (R04946, EC 2.5.1.48). Catalysed by cystathionine gamma-synthase: metB.
  GA2 <=> Lactosylceramide. GA2 + H2O <=> Lactosylceramide + N-Acetyl-D-galactosamine (R03492, EC 3.2.1.52). Catalysed by hexosaminidase: IC757_12185.
  Guanosine 3'-phosphate <=> Guanosine. Guanosine 3'-phosphate + H2O <=> Guanosine + Orthophosphate (R02148, EC 3.1.3.6). Catalysed by 5'/3'-nucleotidase: surE.
  trans-3-Chloroacrylic acid <=> trans-3-Chloroallyl aldehyde. trans-3-Chloroallyl aldehyde + H2O <=> trans-3-Chloroacrylic acid + 2 H+ (R05237, EC 1.2.1.3). Catalysed by aldehyde dehydrogenase (NAD+): IC757_11710.
  trans-3-Chloroallyl aldehyde <=> trans-3-Chloro-2-propene-1-ol. trans-3-Chloro-2-propene-1-ol + NAD+ <=> trans-3-Chloroallyl aldehyde + NADH + H+ (R05233, EC 1.1.1.1). Catalysed by alcohol dehydrogenase, propanol-preferring: IC757_05335.
  cis-3-Chloroacrylic acid <=> cis-3-Chloroallyl aldehyde. cis-3-Chloroallyl aldehyde + H2O <=> cis-3-Chloroacrylic acid + 2 H+ (R05238, EC 1.2.1.3). Catalysed by aldehyde dehydrogenase (NAD+): IC757_11710.
  cis-3-Chloroallyl aldehyde <=> cis-3-Chloro-2-propene-1-ol. cis-3-Chloro-2-propene-1-ol + NAD+ <=> cis-3-Chloroallyl aldehyde + NADH + H+ (R05234, EC 1.1.1.1). Catalysed by alcohol dehydrogenase, propanol-preferring: IC757_05335.
  Chloroacetic acid <=> Chloroacetaldehyde. Chloroacetaldehyde + NAD+ + H2O <=> Chloroacetic acid + NADH + H+ (R05286, EC 1.2.1.3). Catalysed by aldehyde dehydrogenase (NAD+): IC757_11710.
  L-Allothreonine <=> Glycine. L-Allothreonine <=> Glycine + Acetaldehyde (R06171, EC 4.1.2.48). Catalysed by threonine aldolase: IC757_12795.
  FADH2 <=> FAD. FADH2 + NAD+ <=> FAD + NADH + H+ (R09748, EC 1.5.1.36). Catalysed by 4-hydroxyphenylacetate 3-hydroxylase, reductase component: IC757_10005.
  Reduced riboflavin <=> Riboflavin. Reduced riboflavin + NAD+ <=> Riboflavin + NADH + H+ (R09750, EC 1.5.1.36). Catalysed by 4-hydroxyphenylacetate 3-hydroxylase, reductase component: IC757_10005.
  (S)-2-Aminobutanoate <=> 2-Oxobutanoate. (S)-2-Aminobutanoate + 2-Oxoglutarate <=> 2-Oxobutanoate + L-Glutamate (R10991, EC 2.6.1.42). Catalysed by branched-chain amino acid aminotransferase: IC757_10460, IC757_13715.
  (S)-2-Aminobutanoate <=> gamma-L-Glutamyl-L-2-aminobutyrate. ATP + L-Glutamate + (S)-2-Aminobutanoate <=> ADP + Orthophosphate + gamma-L-Glutamyl-L-2-aminobutyrate (R10993, EC 6.3.2.2). Catalysed by glutamate---cysteine ligase: IC757_00380.
  gamma-L-Glutamyl-L-2-aminobutyrate <=> Ophthalmate. ATP + gamma-L-Glutamyl-L-2-aminobutyrate + Glycine <=> ADP + Orthophosphate + Ophthalmate (R10994, EC 6.3.2.3). Catalysed by glutathione synthase: gshB.
  H. pylori KDO2-lipid IVA <=> Stearoyl-KDO2-lipid IVA. Octadecanoyl-[acyl-carrier protein] + H. pylori KDO2-lipid IVA <=> Stearoyl-KDO2-lipid IVA + Acyl-carrier protein (R12193, EC 2.3.1.-). Catalysed by Kdo2-lipid IVA lauroyltransferase/acyltransferase: IC757_12490.
  Acyl-[acyl-carrier protein] <=> Acyl phosphate. Acyl-[acyl-carrier protein] + Orthophosphate <=> Acyl phosphate + Acyl-carrier protein (R12240, EC 2.3.1.274). Catalysed by phosphate acyltransferase: plsX (IC757_07825).
  UDP-N-acetyl-alpha-D-muramoyl-L-alanyl-L-glutamate <=> UDP-N-acetylmuramoyl-L-alanyl-D-glutamate. ATP + UDP-N-acetyl-alpha-D-muramoyl-L-alanyl-L-glutamate + H2O <=> AMP + Diphosphate + UDP-N-acetylmuramoyl-L-alanyl-D-glutamate (R12271, EC 5.1.1.23). Catalysed by UDP-N-acetyl-alpha-D-muramoyl-L-alanyl-L-glutamate epimerase: IC757_05495.
  Acyl-[acyl-carrier protein] + Malonyl-[acyl-carrier protein] <=> 3-Oxoacyl-[acyl-carrier protein] + CO2 + Acyl-carrier protein (R02768, EC 2.3.1.179, 2.3.1.41). Catalysed by 3-oxoacyl-[acyl-carrier-protein] synthase I: fabB; 3-oxoacyl-[acyl-carrier-protein] synthase II: fabF.

Other genes on the map:
  ccoN (IC757_14760): cytochrome-c oxidase, cbb3-type subunit I [K00404; EC 7.1.1.9]
  ccoO (IC757_14755): cytochrome-c oxidase, cbb3-type subunit II [K00405]
  ccoP (IC757_14745): cytochrome-c oxidase, cbb3-type subunit III [K00406]
  IC757_14750: CcoQ/FixQ family Cbb3-type cytochrome c oxidase assembly chaperone [K00407]
  petA (IC757_05890): ubiquinol-cytochrome c reductase iron-sulfur subunit [K00411; EC 7.1.1.8]
  IC757_05895: cytochrome bc complex cytochrome b subunit [K00412]
  IC757_05900: cytochrome c1 [K00413]
  IC757_01900: fatty acid desaturase [K00507; EC 1.14.19.1]
  IC757_02730: fatty acid desaturase [K00507; EC 1.14.19.1]
  IC757_04125: acyl-CoA desaturase [K00507; EC 1.14.19.1]
  IC757_13305: fatty acid desaturase [K00507; EC 1.14.19.1]
  atpB (IC757_00430): F0F1 ATP synthase subunit A [K02108]
  IC757_00440: F0F1 ATP synthase subunit B [K02109]
  atpE (IC757_00435): F0F1 ATP synthase subunit C [K02110]
  IC757_00450: F0F1 ATP synthase subunit alpha [K02111; EC 7.1.2.2, 7.2.2.1]
  atpD (IC757_00460): F0F1 ATP synthase subunit beta [K02112; EC 7.1.2.2, 7.2.2.1]
  IC757_00445: F0F1 ATP synthase subunit delta [K02113]
  IC757_00465: F0F1 ATP synthase subunit epsilon [K02114]
  atpG (IC757_00455): F0F1 ATP synthase subunit gamma [K02115]
  IC757_07910: cytochrome c oxidase assembly protein [K02258]
  ctaD (IC757_07920): cytochrome c oxidase subunit I [K02274; EC 7.1.1.9]
  IC757_16085: cbb3-type cytochrome c oxidase subunit I [K02274; EC 7.1.1.9]
  coxB (IC757_07925): cytochrome c oxidase subunit II [K02275; EC 7.1.1.9]
  coxB (IC757_11665): cytochrome c oxidase subunit II [K02275; EC 7.1.1.9]
  IC757_16090: cytochrome C oxidase subunit II [K02275; EC 7.1.1.9]
  IC757_07905: cytochrome c oxidase subunit 3 [K02276; EC 7.1.1.9]
  nagB (IC757_12055): glucosamine-6-phosphate deaminase [K02564; EC 3.5.99.6]
  IC757_03300: penicillin-binding protein 2 [K03587; EC 3.4.16.4]
  mtgA (IC757_08455): monofunctional biosynthetic peptidoglycan transglycosylase [K03814; EC 2.4.99.28]
  mrcB (IC757_12765): penicillin-binding protein 1B [K05365; EC 2.4.99.28, 3.4.16.4]
  IC757_12590: penicillin-binding protein 1A [K05366; EC 2.4.99.28, 3.4.16.4]
  mrdA (IC757_01100): penicillin-binding protein 2 [K05515; EC 3.4.16.4]
  IC757_01120: D-alanyl-D-alanine carboxypeptidase [K07258; EC 3.4.16.4]
  ctaD (IC757_11660): cytochrome c oxidase subunit I [K15408; EC 7.1.1.9]
  IC757_16035: SCP2 sterol-binding domain-containing protein [K24843]

The pathway described above: Metabolic pathways - Wenzhouxiangella sp. AB-CW3
KEGG pathway wez01100

Modules complete in this genome:
  Shikimate pathway, phosphoenolpyruvate + erythrose-4P => chorismate (M00022)
  Tryptophan biosynthesis, chorismate => tryptophan (M00023)
  C10-C20 isoprenoid biosynthesis, bacteria (M00364)
  Histidine biosynthesis, PRPP => histidine (M00026)
  Ornithine biosynthesis, glutamate => ornithine (M00028)
  De novo purine biosynthesis, PRPP + glutamine => IMP (M00048)
  Adenine ribonucleotide biosynthesis, IMP => ADP,ATP (M00049)
  Guanine ribonucleotide biosynthesis, IMP => GDP,GTP (M00050)
  Pyrimidine ribonucleotide biosynthesis, UMP => UDP/UTP,CDP/CTP (M00052)
  Cytochrome c oxidase, cbb3-type (M00156)
  Deoxyribonucleotide biosynthesis, ADP/GDP/CDP/UDP => dATP/dGTP/dCTP/dUTP (M00053)
  Leucine degradation, leucine => acetoacetate + acetyl-CoA (M00036)
  beta-Oxidation, acyl-CoA synthesis (M00086)
  CMP-KDO biosynthesis, ribulose-5P => CMP-KDO (M00063)
  Cysteine biosynthesis, homocysteine + serine => cysteine (M00338)
  Histidine degradation, histidine => N-formiminoglutamate => glutamate (M00045)
  NADH:quinone oxidoreductase, prokaryotes (M00144)
  Succinate dehydrogenase, prokaryotes (M00149)
  Citrate cycle, first carbon oxidation, oxaloacetate => 2-oxoglutarate (M00010)
  Citrate cycle, second carbon oxidation, 2-oxoglutarate => oxaloacetate (M00011)
  Glyoxylate cycle (M00012)
  Glycolysis, core module involving three-carbon compounds (M00002)
  Gluconeogenesis, oxaloacetate => fructose-6P (M00003)
  PRPP biosynthesis, ribose-5P => PRPP (M00005)
  Glutathione biosynthesis, glutamate => glutathione (M00118)
  Citrate cycle (TCA cycle, Krebs cycle) (M00009)
  Proline biosynthesis, glutamate => proline (M00015)
  Lysine biosynthesis, succinyl-DAP pathway, aspartate => lysine (M00016)
  Methionine biosynthesis, aspartate => homoserine => methionine (M00017)
  Threonine biosynthesis, aspartate => homoserine => threonine (M00018)
  Assimilatory sulfate reduction, sulfate => H2S (M00176)
  Cytochrome bc1 complex respiratory unit (M00151)
  Cytochrome c oxidase, prokaryotes (M00155)
  Glycine cleavage system (M00621)
  F-type ATPase, prokaryotes and chloroplasts (M00157)
  Leucine biosynthesis, 2-oxoisovalerate => 2-oxoisocaproate (M00432)
  Fatty acid biosynthesis, initiation (M00082)
  Fatty acid biosynthesis, elongation (M00083)
  CAM (Crassulacean acid metabolism), dark (M00168)
  Pyruvate oxidation, pyruvate => acetyl-CoA (M00307)
  beta-Oxidation (M00087)
  Phosphatidylethanolamine (PE) biosynthesis, PA => PS => PE (M00093)
  dTDP-L-Rha biosynthesis, Glc-1P => dTDP-L-Rha (M00793)
  Arginine biosynthesis, glutamate => acetylcitrulline => arginine (M00845)
  Lipoic acid biosynthesis, plants and bacteria, octanoyl-ACP => dihydrolipoyl-E2/H (M00881)
  Molybdenum cofactor biosynthesis, GTP => molybdenum cofactor (M00880)
  Pyrimidine deoxyribonucleotide biosynthesis, UDP => dTTP (M00938)
  Hydroxyproline degradation, trans-4-hydroxy-L-proline => 2-oxoglutarate (M00948)
  Proline degradation, proline => glutamate (M00970)
  UDP-GlcNAc biosynthesis, prokaryotes, Fru-6P => UDP-GlcNAc (M00909)
  UDP-MurNAc biosynthesis, Fru-6P => UDP-MurNAc (M00995)
  GDP-L-Fuc biosynthesis, GDP-Man => GDP-L-Fuc (M01016)
  PreQ1 biosynthesis, GTP => 7-Aminomethyl-7-deazaguanine (M00988)
  UDP-GlcA/GalA biosynthesis, UDP-Glc => UDP-GlcA => UDP-GalA (M00999)
  UDP-MurNAc biosynthesis, anhMurNAc => UDP-MurNAc (M00996)
  Methylcitrate cycle (M00982)
  GDP-Man biosynthesis, Fru-6P => GDP-Man (M01000)
